One subsystem of P3_A8 (Mvgnu/glyclact), a genome-scale metabolic model of an organism or community that the file does not name: 7 reactions and 2 genes.
The model file names no subsystems; reactions are grouped by the subsystem or pathway that their identifiers have in BiGG, VMH, KEGG or MetaCyc, so a group may be only a fragment of its pathway.

1. Hydrolysis of galactomannan
   Galactomannan(n=4 repeat units mannose, alpha-1,4 man) + 3 H2O -> D-Galactose + 3 D-Mannose  (cytosol)
   Genes: LAMEPOGC_03510 and LAMEPOGC_04333

2. Hydrolysis of galactomannan
   Galactomannan(n=6 repeat units mannose, alpha-1,4 man) + 5 H2O -> 2 D-Galactose + 4 D-Mannose  (cytosol)
   Genes: LAMEPOGC_03510 and LAMEPOGC_04333

3. Hydrolysis of glucomannan
   Glucomannan (n=4 repeat units, glc beta-1,4 man) + 3 H2O -> D-Glucose + 3 D-Mannose  (cytosol)
   Genes: LAMEPOGC_03510 and LAMEPOGC_04333

4. Hydrolysis of glucomannan
   Glucomannan (n=6 repeat units, glc beta-1,4 man) + 5 H2O -> 2 D-Glucose + 4 D-Mannose  (cytosol)
   Genes: LAMEPOGC_03510 and LAMEPOGC_04333

5. Mannase
   H2O + Mannotetraose -> D-Mannose + Mannotriose (beta-1,4)  (cytosol)
   Genes: LAMEPOGC_03510

6. Mannase
   H2O + Mannotriose (beta-1,4) -> D-Mannose + Mannobiose (beta-1,4)  (cytosol)
   Genes: LAMEPOGC_03510

7. Mannase
   H2O + Mannobiose (beta-1,4) -> 2 D-Mannose  (cytosol)
   Genes: LAMEPOGC_03510

Subsystem: Mannan Metabolism